NAD Metabolism in Bacteroides ovatus ATCC 8483
Subsystem of M_Bacteroides_ovatus_ATCC_8483 (IdunBurgos/SteadierCom-Case-Studies), a genome-scale metabolic model of Bacteroides ovatus ATCC 8483. It holds 6 reactions and 7 genes.
The model file names no subsystems; reactions are grouped by the subsystem or pathway that their identifiers have in BiGG, VMH, KEGG or MetaCyc, so a group may be only a fragment of its pathway.

reaction | equation | compartment | EC | gene rule | PMID
ASPO7: L-aspartate oxidase | L-aspartate + FMN → Reduced FMN + proton + Iminoaspartate | cytoplasm | 1.4.3.16 | 411476.11.peg.2433 | -
NADS2: NAD Synthase (Glutamine-Hydrolysing) | ATP + Deamino-NAD+ + L-glutamine + Water → AMP + L-glutamate + proton + Nicotinamide adenine dinucleotide + Diphosphate | cytoplasm | 6.3.5.1 | 411476.11.peg.1117 | -
PNP: Purine-Nucleoside Phosphorylase | hydrogenphosphate + N-Ribosylnicotinamide ⇌ proton + Nicotinamide + alpha-D-Ribose 1-phosphate | cytoplasm | 2.4.2.-, 2.4.2.1 | 411476.11.peg.2478 or 411476.11.peg.4543 | -
NP1_r: nucleotide phosphatase | proton + Nicotinate + alpha-D-Ribose 1-phosphate ⇌ Nicotinate D-ribonucleoside + hydrogenphosphate | cytoplasm | 2.4.2.1 | 411476.11.peg.2478 or 411476.11.peg.4543 | -
NICRNS: Nicotinate D-Ribonucleoside Kinase | ATP + Nicotinate D-ribonucleoside → ADP + proton + Nicotinate D-ribonucleotide | cytoplasm | 2.7.1.173 | - | -
NT5C: Nicotinate D-Ribonucleotide Phosphohydrolase | Water + Nicotinate D-ribonucleotide → Nicotinate D-ribonucleoside + hydrogenphosphate | cytoplasm | 3.1.3.-, 3.1.3.5 | 411476.11.peg.1849 or (411476.11.peg.538 and 411476.11.peg.539) | -

Genes: 411476.11.peg.2433, 411476.11.peg.1117, 411476.11.peg.2478, 411476.11.peg.4543, 411476.11.peg.1849, 411476.11.peg.538, 411476.11.peg.539